D-Glutamine and D-glutamate metabolism in Streptococcus pneumoniae (strain ST556)
Subsystem of Path2Models BMID000000142263, a genome-scale metabolic model of Streptococcus pneumoniae (strain ST556). It holds 6 reactions and 5 genes.
The model assigns no subsystems; reactions are grouped by the KEGG pathway of their KEGG reaction, so a group may be only a fragment of its pathway. Arrows are two-way because the pipeline did not curate directions.

- H(+) + ADP + phosphate + UDP-N-acetylmuramoyl-L-alanyl-D-glutamate(4-) <=> UDP-N-acetylmuramoyl-L-alaninate(3-) + ATP + D-glutamate in the intracellular. UDP-N-acetylmuramoyl-L-alanine:D-glutamate ligase(ADP-forming) (EC 6.3.2.9), encoded by MYY_0731.
- L-glutamate <=> D-glutamate in the intracellular. glutamate racemase (EC 5.1.1.3), encoded by MYY_1775.
- H(+) + UDP-N-acetylmuramoyl-L-alaninate(3-) + ADP + phosphate <=> ATP + L-alanine zwitterion + UDP-N-acetyl-alpha-D-muramate in the intracellular. UDP-N-acetylmuramate:L-alanine ligase (ADP-forming) (EC 6.3.2.8), encoded by MYY_1451.
- H2O + L-glutamine zwitterion <=> NH4(+) + L-glutamate in the intracellular. L-Glutamine amidohydrolase (EC 1.4.1.13, 1.4.7.1, 3.5.1.2, 3.5.1.38, 4.3.3.6, 6.3.5.4, 6.3.5.5), encoded by MYY_0568.
- H2O + NADP(+) + L-glutamate <=> H(+) + NH4(+) + 2-oxoglutarate + NADPH in the intracellular. L-Glutamate:NADP+ oxidoreductase (deaminating) (EC 1.4.1.13, 1.4.1.2, 1.4.1.3, 1.4.1.4), encoded by MYY_0937.
- H2O + NAD(+) + L-glutamate <=> H(+) + NADH(2-) + NH4(+) + 2-oxoglutarate in the intracellular. L-glutamate:NAD+ oxidoreductase (deaminating) (EC 1.4.1.2, 1.4.1.3, 1.4.1.4), encoded by MYY_0937.